# Cardiolipin Biosynthesis CL(12:0/i-12:0/a-15:0/a-17:0) (SMP0192876)

Organism: Homo sapiens
Category: Metabolite Pathway / Metabolic

## Description
Cardiolipin (CL) is an important component of the inner mitochondrial membrane where it constitutes about 20% of the total lipid composition. It is essential for the optimal function of numerous enzymes that are involved in mitochondrial energy metabolism (Wikipedia). Cardiolipin biosynthesis occurs mainly in the mitochondria, but there also exists an alternative synthesis route for CDP-diacylglycerol that takes place in the endoplasmic reticulum. This second route may supplement this pathway. All membrane-localized enzymes are coloured dark green in the image. First, dihydroxyacetone phosphate (or glycerone phosphate) from glycolysis is used by the cytosolic enzyme glycerol-3-phosphate dehydrogenase [NAD(+)] to synthesize sn-glycerol 3-phosphate. Second, the mitochondrial outer membrane enzyme glycerol-3-phosphate acyltransferase esterifies an acyl-group to the sn-1 position of sn-glycerol 3-phosphate to form 1-acyl-sn-glycerol 3-phosphate (lysophosphatidic acid or LPA). Third, the enzyme 1-acyl-sn-glycerol-3-phosphate acyltransferase converts LPA into phosphatidic acid (PA or 1,2-diacyl-sn-glycerol 3-phosphate) by esterifying an acyl-group to the sn-2 position of the glycerol backbone. PA is then transferred to the inner mitochondrial membrane to continue cardiolipin synthesis. Fourth, magnesium-dependent phosphatidate cytidylyltransferase catalyzes the conversion of PA into CDP-diacylglycerol. Fifth, CDP-diacylglycerol--glycerol-3-phosphate 3-phosphatidyltransferase synthesizes phosphatidylglycerophosphate (PGP). Sixth, phosphatidylglycerophosphatase and protein-tyrosine phosphatase dephosphorylates PGP to form phosphatidylglycerol (PG). Last, cardiolipin synthase catalyzes the synthesis of cardiolipin by transferring a phosphatidyl group from a second CDP-diacylglycerol to PG. It requires a divalent metal cation cofactor.

## Proteins
Glycerol-3-phosphate dehydrogenase [NAD(+)], cytoplasmic (GPD1, P21695); 1-Acyl-sn-glycerol-3-phosphate acyltransferase epsilon (AGPAT5, Q9NUQ2); Phosphatidate cytidylyltransferase 2 (CDS2, O95674); CDP-diacylglycerol--glycerol-3-phosphate 3-phosphatidyltransferase, mitochondrial (PGS1, Q32NB8); Phosphatidylglycerophosphatase and protein-tyrosine phosphatase 1 (PTPMT1, Q8WUK0); Cardiolipin synthase (CRLS1, Q9UJA2); Glycerol-3-phosphate acyltransferase

## Genes in the diagram
GPAM

## Metabolites
CDP-DG(a-15:0/a-17:0); Coenzyme A; Cytidine monophosphate; Cytidine triphosphate; Dihydroxyacetone phosphate; Glycerol 3-phosphate; Hydrogen Ion; Isododecanoyl-CoA; Lauroyl-CoA; LysoPA(12:0/0:0); NAD; NADH; PG(16:0/16:0); Phosphate; Pyrophosphate; Water

## Reactions among these elements
1. Dihydroxyacetone phosphate + NADH => Glycerol 3-phosphate + NAD; enzyme: Glycerol-3-phosphate dehydrogenase [NAD(+)], cytoplasmic (GPD1)
2. Lauroyl-CoA + Glycerol 3-phosphate => Coenzyme A + LysoPA(12:0/0:0); enzyme: Glycerol-3-phosphate acyltransferase (GPAM), glycerol-3-phosphate acyltransferase

## References
PMID 16678169, PMID 21173190, PMID 22409430, PMID 18238778, PMID 16460752, PMID 24549054, PMID 7772607, PMID 14702039, PMID 17974005